Exchange and demand reactions in an organism or community that the file does not name
Subsystem of SRR9205963.asm1 (Gibbons-Lab/2021_microbiome_course_data), a genome-scale metabolic model of an organism or community that the file does not name. It holds 191 reactions.

Boundary reactions, cytosol, leaves the system: 2-Octaprenyl-6-hydroxyphenol; 4-Hydroxy-benzyl alcohol.

Boundary reactions, extracellular space, both ways: (S)-Propane-1,2-diol; 1,4-alpha-D-glucan; N 2 methyl 3 5 dinitrophenyl 4 methyl 3 5 dinitroaniline; 2 methylpropanoic acid; D-Glycerate 2-phosphate; N N bis 3 5 dinitrotolyl amine; 3 AMP; 3 CMP; Guanosine 3 phosphate; 3 methylbutanoic acid; 3-Phospho-D-glycerate; 3 UMP; 4-Aminobutanoate; 4-Aminobutanal; 4-Aminobenzoate; Trans 4 Hydroxy L proline; L-alanine-L-glutamate; Alpha L Arabinan; D-Arabitol; Acetaldehyde; N-Acetyl-D-glucosamine; N-Acetyl-L-glutamate; N-Acetyl-D-mannosamine; R Acetoin; 2-Oxoglutarate; D-Alanine; L-Alanine; Alginate 5 units of D mannuronate completelly acetylated; Allantoin; N-Acetyl-D-glucosamine(anhydrous)N-Acetylmuramic acid; L-Arabinose; Alpha-L-Arabinan (3 subunits); Arbutin 6-phosphate; Arbutin; L-Arginine; L-Asparagine; L-Aspartate; Benzoate; Calcium; L-Carnosine; Cellobiose; Choline; Citrate; Chloride; CO2; Co2+; Copper; L-Cysteine; Deoxyadenosine; Decanoate (n-C10:0); Deoxycytidine; Deoxyguanosine; Dihydroxyacetone; Deoxyinosine; Deoxyuridine; Enterochelin; Ethanolamine; D-Fructose 6-phosphate; Formaldehyde; Fe2+; Iron (Fe3+); Fe(III)dicitrate; Ferrypyoverdine P putida KT2440 specific; Fe-enterobactin; Folate; Formate; D-Fructose; Sn-Glycero-3-phosphocholine; Glycerophosphoglycerol; Glycerophosphoserine; D-Glucose 6-phosphate; Beta D-Galactose; D-Galactose; Galactitol; D-Galacturonate; D-Glucosamine 6-phosphate; D-Glucosamine; Glycolaldehyde; D-Glucose; D-Glucarate; D-Glucuronate; L-Glutamine; L-Glutamate; Beta-1,3/1,4-glucan (Barley, n=4, Glc beta1->3,4 Glc); Beta-1,3/1,4-glucan (Barley, n=6, Glc beta1->3,4 Glc); Glycine; D-Glyceraldehyde; Glycine betaine; Glycerol 3-phosphate; Glycerol; Reduced glutathione; Guanine; Hydrogen peroxide; H2O; Hydrogen sulfide; H+; L-Histidine; Hexanoate (n-C6:0); Isobutanol; L-Isoleucine; Indole; Myo-Inositol; Inosine; Iron bound extracellular staphyloferrin A; Iron bound extracellular staphyloferrin B; Potassium; L-Lactate; Lactose; L-Leucine; Laminaribiose; L-Lysine; L-Lyxose; M-Xylene; L-Malate; Maltose; D-Mannose 6-phosphate; D-Mannose; Mannotriose (beta-1,4); Melibiose; Methanol; D-Methionine; L-Methionine; L Methionine S oxide; Magnesium; Manganese; D-Mannitol; Molybdate; Methanesulfonate; Nitrous oxide; Ammonium; Nitrite; Nitrate; Nitric oxide; O2; Octadecenoate (n-C18:1); Octanoate (n-C8:0); Oxalate; P-methyltoluene; Phenylacetaldehyde; Phenylethyl alcohol; Phenethylamine; Pentanesulfonate; Phosphoenolpyruvate; L-Phenylalanine; Protoheme; Phosphate; Propanoyl phosphate; Phosphonate; L-Proline; L-Prolinylglycine.

Boundary reactions, extracellular space, both ways: O-Phospho-L-serine; Putrescine; Pyoverdine P putida specific; Raffinose; L-Rhamnose; Salmochelin-S4; Salmochelin-S4-Fe-III; D-Sorbitol; D-Serine; L-Serine; Sulfate; Spermidine; Staphyloferrin A; Staphyloferrin B; Sucrose; D-tartrate; Thiamin; L-Threonine; L-Threonine O-3-phosphate; Thymine; Thymidine; 2 4 6 Trinitrotoluene; Toluene; Trehalose; L-Tryptophan; Thiosulfate; Trithionate; L-Tyrosine; Undecaprenyl diphosphate; Undecaprenyl phosphate; UDPglucose; Uracil; L-Valine; Xanthosine; Xylotriose; D-Xylose; Xylan (4 backbone units, 1 glcur side chain); Xylobiose; Zinc.